Leifsonia xyli subsp. xyli str. CTCB07 SEED model (ModelSEED/ProjectNotebooks): Mannose Metabolism
Organism: Leifsonia xyli subsp. xyli str. CTCB07
3 reactions and 4 genes.

- D-mannose-6-phosphate ⇌ D-fructose-6-phosphate in the cytosol. D-Mannose-6-phosphate ketol-isomerase (EC 5.3.1.8), encoded by peg.1524.
- D-mannose-6-phosphate ⇌ D-Mannose1-phosphate in the cytosol. D-Mannose 6-phosphate 1,6-phosphomutase (EC 5.4.2.8), encoded by peg.1485 or peg.1530.
- GDP + D-Mannose1-phosphate ⇌ Phosphate + H+ + GDP-mannose in the cytosol. GDP:D-mannose-1-phosphate guanylyltransferase (EC 2.7.7.22), encoded by peg.1474.